# Cardiolipin Biosynthesis CL(16:0/20:3(11Z,14Z,17Z)/22:6(4Z,7Z,10Z,13Z,16Z,19Z)/18:0) (SMP0207367)

Organism: Homo sapiens
Category: Metabolite Pathway / Metabolic

## Description
Cardiolipin (CL) is an important component of the inner mitochondrial membrane where it constitutes about 20% of the total lipid composition. It is essential for the optimal function of numerous enzymes that are involved in mitochondrial energy metabolism (Wikipedia). Cardiolipin biosynthesis occurs mainly in the mitochondria, but there also exists an alternative synthesis route for CDP-diacylglycerol that takes place in the endoplasmic reticulum. This second route may supplement this pathway. All membrane-localized enzymes are coloured dark green in the image. First, dihydroxyacetone phosphate (or glycerone phosphate) from glycolysis is used by the cytosolic enzyme glycerol-3-phosphate dehydrogenase [NAD(+)] to synthesize sn-glycerol 3-phosphate. Second, the mitochondrial outer membrane enzyme glycerol-3-phosphate acyltransferase esterifies an acyl-group to the sn-1 position of sn-glycerol 3-phosphate to form 1-acyl-sn-glycerol 3-phosphate (lysophosphatidic acid or LPA). Third, the enzyme 1-acyl-sn-glycerol-3-phosphate acyltransferase converts LPA into phosphatidic acid (PA or 1,2-diacyl-sn-glycerol 3-phosphate) by esterifying an acyl-group to the sn-2 position of the glycerol backbone. PA is then transferred to the inner mitochondrial membrane to continue cardiolipin synthesis. Fourth, magnesium-dependent phosphatidate cytidylyltransferase catalyzes the conversion of PA into CDP-diacylglycerol. Fifth, CDP-diacylglycerol--glycerol-3-phosphate 3-phosphatidyltransferase synthesizes phosphatidylglycerophosphate (PGP). Sixth, phosphatidylglycerophosphatase and protein-tyrosine phosphatase dephosphorylates PGP to form phosphatidylglycerol (PG). Last, cardiolipin synthase catalyzes the synthesis of cardiolipin by transferring a phosphatidyl group from a second CDP-diacylglycerol to PG. It requires a divalent metal cation cofactor.

## Proteins
Glycerol-3-phosphate dehydrogenase [NAD(+)], cytoplasmic (GPD1, P21695); 1-Acyl-sn-glycerol-3-phosphate acyltransferase epsilon (AGPAT5, Q9NUQ2); Phosphatidate cytidylyltransferase 2 (CDS2, O95674); CDP-diacylglycerol--glycerol-3-phosphate 3-phosphatidyltransferase, mitochondrial (PGS1, Q32NB8); Phosphatidylglycerophosphatase and protein-tyrosine phosphatase 1 (PTPMT1, Q8WUK0); Cardiolipin synthase (CRLS1, Q9UJA2); Glycerol-3-phosphate acyltransferase

## Genes in the diagram
GPAM

## Metabolites
CDP-DG(22:6(4Z,7Z,10Z,13Z,16Z,19Z)/18:0); Coenzyme A; Cytidine monophosphate; Cytidine triphosphate; Dihydroxyacetone phosphate; Eicosatrienoyl-CoA; Glycerol 3-phosphate; Hydrogen Ion; LysoPA(16:0/0:0); NAD; NADH; PG(16:0/16:0); Phosphate; Pyrophosphate; Water

## Reactions among these elements
1. Dihydroxyacetone phosphate + NADH => Glycerol 3-phosphate + NAD; catalysed by Glycerol-3-phosphate dehydrogenase [NAD(+)], cytoplasmic (GPD1)

## References
PMID 16678169, PMID 21173190, PMID 22409430, PMID 16460752, PMID 24549054, PMID 7772607, PMID 14702039, PMID 17974005